One subsystem of SRR9205838.asm1 (Gibbons-Lab/2021_microbiome_course_data), a genome-scale metabolic model of an organism or community that the file does not name: 21 reactions and 19 genes.
The model file names no subsystems; reactions are grouped by the subsystem or pathway that their identifiers have in BiGG, VMH, KEGG or MetaCyc, so a group may be only a fragment of its pathway.

- L-Alanine + (S)-Methylmalonate semialdehyde <-> L-3-Amino-isobutanoate + Pyruvate in the cytosol. L 3 aminoisobutyrate transaminase, encoded by k141_105_52.
- 2-Oxobutanoate + H+ + Pyruvate -> (S)-2-Aceto-2-hydroxybutanoate + CO2 in the cytosol. 2-aceto-2-hydroxybutanoate synthase (EC 2.2.1.6), encoded by k141_134_295 or k141_34_42 or (k141_134_295 and k141_60_115) or (k141_34_42 and k141_60_115). Rhea 27654, 27655; KEGG R08648; MetaNetX MNXR95260.
- (S)-2-Aceto-2-hydroxybutanoate + H+ + NADPH <-> (R)-2,3-Dihydroxy-3-methylpentanoate + NADP+ in the cytosol. Ketol-acid reductoisomerase (2-Acetolactate) (EC 1.1.1.86), encoded by k141_134_291. Rhea 13493, 13494; MetaNetX MNXR100902.
- (R)-2,3-Dihydroxy-3-methylpentanoate -> (S)-3-Methyl-2-oxopentanoate + H2O in the cytosol. Dihydroxy-acid dehydratase (2,3-dihydroxy-3-methylpentanoate) (EC 4.2.1.9), encoded by k141_134_296. Rhea 27694, 27695; KEGG R05070; MetaNetX MNXR97359.
- 2-Oxoglutarate + L-Isoleucine <-> (S)-3-Methyl-2-oxopentanoate + L-Glutamate in the cytosol. Isoleucine transaminase (EC 2.6.1.42), encoded by k141_143_20. Rhea 24801, 24802; KEGG R02199; MetaNetX MNXR96228.
- 2-Oxoglutarate + L-Leucine <-> 4-Methyl-2-oxopentanoate + L-Glutamate in the cytosol. Leucine transaminase (EC 2.6.1.42, 2.6.1.6, 2.6.1.67), encoded by k141_143_20. Rhea 18321, 18322; KEGG R01090; MetaNetX MNXR96229.
- 2-Oxoglutarate + L-Valine <-> 3-Methyl-2-oxobutanoate + L-Glutamate in the cytosol. Valine transaminase (EC 2.6.1.42, 2.6.1.6), encoded by k141_143_20 or k141_145_367. Rhea 24813, 24814; KEGG R01214; MetaNetX MNXR96230.
- 3-Methyl-2-oxobutanoate + Acetyl-CoA + H2O -> 3-Carboxy-3-hydroxy-4-methylpentanoate + CoA + H+ in the cytosol. 2-isopropylmalate synthase (EC 2.3.3.13), encoded by k141_34_92 or k141_34_96. Rhea 21524, 21525; KEGG R01213; MetaNetX MNXR100879.
- 2-Isopropylmaleate + H2O <-> 3-Carboxy-3-hydroxy-4-methylpentanoate in the cytosol. 2-isopropylmalate hydratase (EC 4.2.1.33), encoded by k141_34_93 or k141_34_95 or (k141_34_93 and k141_34_95). Rhea 16293, 16294; KEGG R03968; MetaNetX MNXR100826.
- H+ + 2 Pyruvate -> (S)-2-Acetolactate + CO2 in the cytosol. Acetolactate synthase (EC 2.2.1.6), encoded by k141_134_295 or k141_34_42 or (k141_134_295 and k141_60_115) or (k141_34_42 and k141_60_115). Rhea 25249, 25250; KEGG R00226; MetaNetX MNXR95271.
- (R)-2,3-Dihydroxy-3-methylbutanoate + NADP+ <-> (S)-2-Acetolactate + H+ + NADPH in the cytosol. Ketol-acid reductoisomerase (2,3-dihydroxy-3-methylbutanoate) (EC 1.1.1.383, 1.1.1.86), encoded by k141_134_291. Rhea 22068, 22069; KEGG R04439; MetaNetX MNXR97523.
- 2 Isobutyryl-CoA + O2 -> 2 2-Methylprop-2-enoyl-CoA + 2 H2O in the cytosol. Acyl CoA dehydrogenase  isobutyryl CoA (EC 1.3.99.2), encoded by k141_34_28. MetaNetX MNXR95362.
- (R)-2,3-Dihydroxy-3-methylbutanoate -> 3-Methyl-2-oxobutanoate + H2O in the cytosol. Dihydroxy-acid dehydratase (2,3-dihydroxy-3-methylbutanoate) (EC 4.2.1.9), encoded by k141_134_296. Rhea 24809, 24810; KEGG R04441; MetaNetX MNXR97358.
- 2 methylbutyraldehyde + NADH <-> H+ + Isobutanol + NAD+ in the cytosol. IBHH, encoded by k141_57_92.
- 3-Carboxy-2-hydroxy-4-methylpentanoate + NAD+ -> 3-Carboxy-4-methyl-2-oxopentanoate + H+ + NADH in the cytosol. 3-isopropylmalate dehydrogenase (EC 1.1.1.85), encoded by k141_134_287 or k141_34_91. Rhea 10892, 10893; KEGG R04426; MetaNetX MNXR100878.
- 3-Carboxy-4-methyl-2-oxopentanoate + H+ -> 4-Methyl-2-oxopentanoate + CO2 in the cytosol. 2-Oxo-4-methyl-3-carboxypentanoate decarboxylation (EC 1.1.1.85), encoded by k141_134_287 or k141_34_91 (can also be spontaneous). Rhea 25078, 25079; KEGG R01652; MetaNetX MNXR102180.
- 3-Carboxy-2-hydroxy-4-methylpentanoate <-> 2-Isopropylmaleate + H2O in the cytosol. 3-isopropylmalate dehydratase (EC 4.2.1.33), encoded by k141_34_93 or k141_34_95 or (k141_34_93 and k141_34_95). Rhea 10676, 10677; KEGG R04001; MetaNetX MNXR100827.
- 3-Methylbutanoic acid + ATP + CoA -> AMP + Isovaleryl-CoA + Diphosphate in the cytosol. Isovaleryl CoA synthetase, encoded by k141_31_51.
- FAD + 2-methylbutanoyl-CoA -> Trans-2-Methylbut-2-enoyl-CoA + FADH2 + 4 H+ in the cytosol. MB2CFO, encoded by k141_34_28.
- L-Threonine -> 2-Oxobutanoate + Ammonium in the cytosol. L-threonine deaminase (EC 4.3.1.19), encoded by k141_113_182 or k141_134_295 or k141_60_78. Rhea 22108, 22109; KEGG R00996; MetaNetX MNXR104714.
- 2-Oxobutanoate + Hydroxy ethyl Thiamin diphosphate -> (S)-2-Aceto-2-hydroxybutanoate + Thiamine diphosphate in the cytosol. Isoleucine biosynthesi step i, encoded by k141_134_295. MetaNetX MNXR105294.

Subsystem: Valine, leucine, and isoleucine metabolism